Model Exported from COBRA Toolbox (emilpaulitz/PCM): MetaCyc:neoxanthin biosynthesis
Organism: an organism or community that the file does not name
6 reactions and 2 genes.

1. violaxanthin-neoxanthin isomerase (epoxide-opening) (R06948), EC 5.3.99.9
   Violaxanthin => neoxanthin  (chloroplast)

2. violaxanthin-neoxanthin isomerase (epoxide-opening) (reversible) (R06948_REV), EC 5.3.99.9
   neoxanthin => Violaxanthin  (chloroplast)

3. rxn04758 (R06949_EXP_1), EC 1.14.15.24
   neoxanthin => 9'-cis-Neoxanthin  (chloroplast)
   Genes: ATBay_0_4G32690

4. R06949 (reversible) (R06949_REV_EXP_1), EC 1.14.15.24
   9'-cis-Neoxanthin => neoxanthin  (chloroplast)
   Genes: ATBay_0_4G32690

5. rxn04758 (R06949_EXP_2), EC 1.14.15.24
   neoxanthin => 9'-cis-Neoxanthin  (chloroplast)
   Genes: ATBay_0_5G51280

6. R06949 (reversible) (R06949_REV_EXP_2), EC 1.14.15.24
   9'-cis-Neoxanthin => neoxanthin  (chloroplast)
   Genes: ATBay_0_5G51280

Genes: ATBay_0_4G32690, ATBay_0_5G51280